34062.0 (lanl/friendlyNets): beta-Alanine metabolism
Organism: Faucicola osloensis
4 reactions and 6 genes.
The model file names no subsystems; reactions are grouped by the subsystem or pathway that their identifiers have in BiGG, VMH, KEGG or MetaCyc, so a group may be only a fragment of its pathway.

1. 3-Oxopropanoate:NAD+ oxidoreductase (decarboxylating, CoA-acetylating) (rxn00501_c0), EC 1.2.1.18, 1.2.1.27
   3-Oxopropanoate + NAD + CoA <=> NADH + CO2 + Acetyl-CoA  (cytosol)
   Genes: AXE82_RS00495

2. L-aspartate 1-carboxy-lyase (beta-alanine-forming) (rxn00346_c0), EC 4.1.1.11, 4.1.1.15
   L-Aspartate + H+ => beta-Alanine + CO2  (cytosol)
   Genes: panD

3. 3-aminopropanal:NAD+ oxidoreductase (rxn00653_c0), EC 1.2.1.-, 1.2.1.19, 1.2.1.3
   NADH + 2 H+ + beta-Alanine <=> 3-Aminopropanal + H2O + NAD  (cytosol)
   Genes: AXE82_RS11570 or exaC or AXE82_RS04680

4. (R)-Pantoate:beta-alanine ligase (AMP-forming) (rxn01791_c0), EC 6.3.2.1
   ATP + beta-Alanine + Pantoate => PPi + AMP + 2 H+ + PAN  (cytosol)
   Genes: panC

Genes: AXE82_RS00495, panD, AXE82_RS11570, exaC, AXE82_RS04680, panC